One subsystem of 2702.190 (emmamglass/Gardnerella_Pangenome), a genome-scale metabolic model of Gardnerella vaginalis: 20 reactions and 31 genes.
The model file names no subsystems; reactions are grouped by the subsystem or pathway that their identifiers have in BiGG, VMH, KEGG or MetaCyc, so a group may be only a fragment of its pathway.
Identifiers like stur:STURON_00823 are KEGG genes, often of other species, which seem to stand in for this genome's matching genes.

1. Phosphoglucomutase, EC 5.4.2.2, 5.4.2.5
   Glucose-1-phosphate ⇌ D-glucose-6-phosphate  (cytosol)
   Genes: stur:STURON_00823 or gvg:HMPREF0421_20388

2. Glucose-6-Phosphate Isomerase, EC 5.1.3.15, 5.3.1.9
   D-glucose-6-phosphate ⇌ beta-D-Glucose 6-phosphate  (cytosol)
   Genes: gvh:HMPREF9231_0314 or vei:Veis_4222

3. Glucokinase, EC 2.7.1.1, 2.7.1.2
   ATP + beta-D-Glucose ⇌ beta-D-Glucose 6-phosphate + ADP + H+  (cytosol)
   Genes: gvh:HMPREF9231_0053 or art:Arth_0580 or gvg:HMPREF0421_20897 or pmo:Pmob_0855 or cazo:G3A45_06055

4. Glucose-6-Phosphate Isomerase, EC 5.3.1.9
   beta-D-Glucose 6-phosphate ⇌ D-fructose-6-phosphate  (cytosol)
   Genes: gvh:HMPREF9231_0314 or vei:Veis_4222

5. 1,6-Diphosphofructose aldolase, EC 4.1.2.13
   1,6-di-O-phosphonato-beta-D-fructofuranose ⇌ Glycerone-phosphate + Glyceraldehyde3-phosphate  (cytosol)
   Genes: gvh:HMPREF9231_1338

6. Triosephosphate Isomerase, EC 5.3.1.1
   Glyceraldehyde3-phosphate ⇌ Glycerone-phosphate  (cytosol)
   Genes: gvg:HMPREF0421_20768 or tgy:X802_05030

7. 3-phosphoglyceraldehyde dehydrogenase, EC 1.2.1.12, 1.2.1.59
   NAD + Phosphate + Glyceraldehyde3-phosphate ⇌ NADH + H+ + 1,3-Bisphospho-D-glycerate  (cytosol)
   Genes: gvg:HMPREF0421_21168

8. 3-PGK, EC 2.7.2.3
   ATP + 3-Phosphoglycerate ⇌ 1,3-Bisphospho-D-glycerate + ADP  (cytosol)
   Genes: gvh:HMPREF9231_0796

9. 2-Phospho-D-glycerate 2,3-phosphomutase, EC 5.4.2.1, 5.4.2.11, 5.4.2.12
   3-Phosphoglycerate ⇌ 2-Phospho-D-glycerate  (cytosol)
   Genes: ccz:CCALI_02366 or gvg:HMPREF0421_20538 or mib:UY43_C0001G0586 or serw:FY030_15480 or bcho:BcFMB_06125 or bths:CNY62_11350

10. 14-3-2-protein, EC 4.2.1.11
   2-Phospho-D-glycerate ⇌ H2O + Phosphoenolpyruvate  (cytosol)
   Genes: gvg:HMPREF0421_20718

11. ATP:pyruvate 2-O-phosphotransferase, EC 2.7.1.40
   ADP + Phosphoenolpyruvate + H+ ⇌ ATP + Pyruvate  (cytosol)
   Genes: gvh:HMPREF9231_0596 or gvg:HMPREF0421_20976

12. (S)-Lactate:NAD+ oxidoreductase, EC 1.1.1.27
   L-Lactate + NAD ⇌ NADH + Pyruvate + H+  (cytosol)
   Genes: gvh:HMPREF9231_0845 or gvg:HMPREF0421_20527

13. pyruvate dehydrogenase E1 component alpha subunit, EC 1.2.4.1, 2.2.1.6, 4.1.1.1
   Pyruvate + TPP + H+ → CO2 + 2-Hydroxyethyl-ThPP  (cytosol)
   Genes: gvg:HMPREF0421_20896

14. ALCOHOL-DEHYDROG-RXN, EC 1.1.1.1, 1.1.1.71
   Ethanol + NAD ⇌ NADH + H+ + Acetaldehyde  (cytosol)
   Genes: gvh:HMPREF9231_0240 or gvg:HMPREF0421_20841

15. Aldose 1-epimerase, EC 5.1.3.3
   D-Glucose ⇌ beta-D-Glucose  (cytosol)
   Genes: gvg:HMPREF0421_21170

16. Polyphosphate:D-glucose 6-phosphotransferase, EC 2.7.1.63
   beta-D-Glucose → beta-D-Glucose 6-phosphate  (cytosol)
   Genes: gvg:HMPREF0421_20797

17. Alpha-D-Glucose-1-Phosphate Phosphohydrolase, EC 3.1.3.10
   H2O + Glucose-1-phosphate → Phosphate + ALPHA-D-GLUCOSE  (cytosol)
   Genes: gvh:HMPREF9231_1023

18. ATP:alpha-D-glucose 6-phosphotransferase, EC 2.7.1.1, 2.7.1.2
   ATP + ALPHA-D-GLUCOSE ⇌ ADP + 6-O-phosphonato-alpha-D-glucopyranose + H+  (cytosol)
   Genes: gvh:HMPREF9231_0053 or art:Arth_0580 or gvg:HMPREF0421_20897 or pmo:Pmob_0855 or cazo:G3A45_06055

19. RXN-6182, EC 5.3.1.9
   6-O-phosphonato-alpha-D-glucopyranose ⇌ 6-O-phosphonato-beta-D-fructofuranose  (cytosol)
   Genes: gvh:HMPREF9231_0314 or vei:Veis_4222

20. Polyphosphate:D-glucose 6-phosphotransferase, EC 2.7.1.63
   ALPHA-D-GLUCOSE → 6-O-phosphonato-alpha-D-glucopyranose  (cytosol)
   Genes: gvg:HMPREF0421_20797

Genes: stur:STURON_00823, gvg:HMPREF0421_20388, gvh:HMPREF9231_0053, art:Arth_0580, gvg:HMPREF0421_20897, pmo:Pmob_0855, cazo:G3A45_06055, gvh:HMPREF9231_0596, gvg:HMPREF0421_20976, gvh:HMPREF9231_1338, ccz:CCALI_02366, gvg:HMPREF0421_20538, mib:UY43_C0001G0586, serw:FY030_15480, bcho:BcFMB_06125, bths:CNY62_11350, gvh:HMPREF9231_0796, gvg:HMPREF0421_21168, gvh:HMPREF9231_0845, gvg:HMPREF0421_20527, gvg:HMPREF0421_20896, gvh:HMPREF9231_0240, gvg:HMPREF0421_20841, gvg:HMPREF0421_20768, tgy:X802_05030, gvg:HMPREF0421_20718, gvg:HMPREF0421_20797, gvh:HMPREF9231_0314, vei:Veis_4222, gvg:HMPREF0421_21170, gvh:HMPREF9231_1023

Subsystem: Glycolysis / Gluconeogenesis